SRR9275470.asm1 (Gibbons-Lab/2021_microbiome_course_data): Folate biosynthesis
Organism: an organism or community that the file does not name
5 reactions and 3 genes.
The model file names no subsystems; reactions are grouped by the subsystem or pathway that their identifiers have in BiGG, VMH, KEGG or MetaCyc, so a group may be only a fragment of its pathway.

- Folate + H+ + NADH => 7,8-Dihydrofolate + NAD+ in the cytosol. Dihydrofolate:NAD+ oxidoreductase (EC 1.5.1.3), encoded by k141_90_17.
- Dihydroneopterin => 2 Amino 4 hydroxy 6 hydroxymethyl 7 8 dihydropteridine + Glycolaldehyde in the cytosol. Dihydroneopterin aldolase, encoded by k141_90_38.
- 2 Amino 4 hydroxy 6 hydroxymethyl 7 8 dihydropteridine + 4-Aminobenzoate => Dihydropteroate + H2O in the cytosol. Dihydropteroate synthase, encoded by k141_90_37.
- Folate + 2 H+ + 2 NADH => 2 NAD+ + 5,6,7,8-Tetrahydrofolate in the cytosol. 5,6,7,8-Tetrahydrofolate:NAD+ oxidoreductase (EC 1.5.1.3), encoded by k141_90_17.
- Folate + 2 H+ + 2 NADPH => 2 NADP+ + 5,6,7,8-Tetrahydrofolate in the cytosol. 5,6,7,8-Tetrahydrofolate:NADP+ oxidoreductase (EC 1.5.1.3), encoded by k141_90_17.

Genes: k141_90_17, k141_90_38, k141_90_37